One subsystem of DL (cumbof/muODE), a genome-scale metabolic model of an organism or community that the file does not name: 4 reactions and 3 genes.

1. 5-phosphoribosylamine:diphosphate phospho-alpha-D-ribosyltransferase (glutamate-amidating), EC 2.4.2.14
   H2O + L-Glutamine + PRPP -> PPi + H+ + L-Glutamate + 5-Phosphoribosylamine  (cytosol)
   Genes: CP102280_1_1186
   KEGG R01072; MetaNetX MNXR100287

2. 5-Phospho-D-ribosylamine:glycine ligase (ADP-forming), EC 6.3.4.13
   ATP + Glycine + 5-Phosphoribosylamine -> Phosphate + H+ + ADP + GAR  (cytosol)
   Genes: CP102280_1_1852
   KEGG R04144; MetaNetX MNXR103139

3. 5'-Phosphoribosylformylglycinamide:L-glutamine amido-ligase (ADP-forming), EC 6.3.5.3
   H2O + ATP + L-Glutamine + N-Formyl-GAR -> Phosphate + H+ + ADP + L-Glutamate + 5'-Phosphoribosylformylglycinamidine  (cytosol)
   MetaNetX MNXR108904

4. 2-(Formamido)-N1-(5-phosphoribosyl)acetamidine cyclo-ligase (ADP-forming), EC 6.3.3.1
   ATP + 5'-Phosphoribosylformylglycinamidine -> Phosphate + H+ + ADP + AIR  (cytosol)
   Genes: CP102280_1_1854
   MetaNetX MNXR108734

Genes: CP102280_1_1186, CP102280_1_1852, CP102280_1_1854

Subsystem: 5-aminoimidazole ribonucleotide biosynthesis II